Metabolic pathways - Pseudothermotoga hypogea (part 2 of 4)
KEGG pathway phy01100
Organism: Pseudothermotoga hypogea (Prokaryotes > Bacteria > Thermotogota > Pseudothermotoga)
The steps and any description are KEGG's general ones. This genome's genes are matched to them by orthology.
Only part of this genome's gene assignments is listed here.

Lysine biosynthesis, acetyl-DAP pathway, aspartate => lysine (module M00525, partly present)
(3) L-Aspartate 4-semialdehyde <=> (2S,4S)-4-Hydroxy-2,3,4,5-tetrahydrodipicolinate. Reaction R10147 (AJ81_05030, AJ81_05865, AJ81_08570, AJ81_09540), as in step 3 of module M00526.
(4) (2S,4S)-4-Hydroxy-2,3,4,5-tetrahydrodipicolinate <=> 2,3,4,5-Tetrahydrodipicolinate. Reaction R04198 (AJ81_08575), as in step 4 of module M00526. Alternatively: Reaction R04199 (AJ81_08575), as in step 4 of module M00526.
(5) 2,3,4,5-Tetrahydrodipicolinate <=> N-Acetyl-L-2-amino-6-oxopimelate. 2,3,4,5-Tetrahydrodipicolinate + Acetyl-CoA + H2O <=> N-Acetyl-L-2-amino-6-oxopimelate + CoA (R04364, EC 2.3.1.89). Catalysed by tetrahydrodipicolinate N-acetyltransferase: AJ81_03290.
(6) N-Acetyl-L-2-amino-6-oxopimelate <=> N6-Acetyl-LL-2,6-diaminoheptanedioate. Reaction R04467.
(7) N6-Acetyl-LL-2,6-diaminoheptanedioate <=> LL-2,6-Diaminoheptanedioate. N6-Acetyl-LL-2,6-diaminoheptanedioate + H2O <=> Acetate + LL-2,6-Diaminoheptanedioate (R02733, EC 3.5.1.47). Catalysed by N-acetyldiaminopimelate deacetylase: AJ81_03280.
(8) LL-2,6-Diaminoheptanedioate <=> meso-2,6-Diaminoheptanedioate (R02735, EC 5.1.1.7). Catalysed by diaminopimelate epimerase: AJ81_07065.
(9) meso-2,6-Diaminoheptanedioate <=> L-Lysine. Reaction R00451 (AJ81_01560), as in step 7 of module M00526.

Lysine biosynthesis, succinyl-DAP pathway, aspartate => lysine (module M00016, partly present)
(1) L-Aspartate <=> 4-Phospho-L-aspartate. Reaction R00480 (AJ81_01630), as in step 1 of module M00526.
(2) 4-Phospho-L-aspartate <=> L-Aspartate 4-semialdehyde. Reaction R02291 (AJ81_01650), as in step 2 of module M00526.
(3) L-Aspartate 4-semialdehyde <=> (2S,4S)-4-Hydroxy-2,3,4,5-tetrahydrodipicolinate. Reaction R10147 (AJ81_05030, AJ81_05865, AJ81_08570, AJ81_09540), as in step 3 of module M00526.
(4) (2S,4S)-4-Hydroxy-2,3,4,5-tetrahydrodipicolinate <=> 2,3,4,5-Tetrahydrodipicolinate. Reaction R04198 (AJ81_08575), as in step 4 of module M00526. Alternatively: Reaction R04199 (AJ81_08575), as in step 4 of module M00526.
(5) 2,3,4,5-Tetrahydrodipicolinate <=> N-Succinyl-2-L-amino-6-oxoheptanedioate. Reaction R04365.
(6) N-Succinyl-2-L-amino-6-oxoheptanedioate <=> N-Succinyl-LL-2,6-diaminoheptanedioate. N-Succinyl-LL-2,6-diaminoheptanedioate + 2-Oxoglutarate <=> N-Succinyl-2-L-amino-6-oxoheptanedioate + L-Glutamate (R04475, EC 2.6.1.17). Catalysed by acetylornithine/N-succinyldiaminopimelate aminotransferase: AJ81_03285, AJ81_04930.
(7) N-Succinyl-LL-2,6-diaminoheptanedioate <=> LL-2,6-Diaminoheptanedioate. N-Succinyl-LL-2,6-diaminoheptanedioate + H2O <=> Succinate + LL-2,6-Diaminoheptanedioate (R02734, EC 3.5.1.18). Catalysed by succinyl-diaminopimelate desuccinylase: AJ81_10280.
(8) LL-2,6-Diaminoheptanedioate <=> meso-2,6-Diaminoheptanedioate. Reaction R02735 (AJ81_07065), as in step 8 of module M00525.
(9) meso-2,6-Diaminoheptanedioate <=> L-Lysine. Reaction R00451 (AJ81_01560), as in step 7 of module M00526.

Reductive pentose phosphate cycle (Calvin cycle) (module M00165, partly present)
(1) CO2 + D-Ribulose 1,5-bisphosphate <=> 3-Phospho-D-glycerate. Reaction R00024.
(2) 3-Phospho-D-glycerate <=> 3-Phospho-D-glyceroyl phosphate. Reaction R01512 (pgk), as in step 7 of module M00001.
(3) 3-Phospho-D-glyceroyl phosphate <=> D-Glyceraldehyde 3-phosphate. Reaction R01061 (gapA), as in step 6 of module M00001.
(4) D-Glyceraldehyde 3-phosphate <=> Glycerone phosphate. Reaction R01015 (tpiA), as in step 5 of module M00001.
(5) D-Glyceraldehyde 3-phosphate + Glycerone phosphate <=> D-Fructose 1,6-bisphosphate. Reaction R01068 (AJ81_01480), as in step 4 of module M00001.
(6) D-Fructose 1,6-bisphosphate <=> D-Fructose 6-phosphate. Reaction R00762.
(7) D-Fructose 6-phosphate + D-Glyceraldehyde 3-phosphate <=> D-Erythrose 4-phosphate + D-Xylulose 5-phosphate (R01067, EC 2.2.1.1). Catalysed by transketolase: AJ81_09100, AJ81_09105, AJ81_09580.
(8) D-Erythrose 4-phosphate + Glycerone phosphate <=> Sedoheptulose 1,7-bisphosphate. Sedoheptulose 1,7-bisphosphate <=> Glycerone phosphate + D-Erythrose 4-phosphate (R01829, EC 4.1.2.13). Catalysed by fructose-bisphosphate aldolase, class II: AJ81_01480.
(9) From the product of step 7: D-Erythrose 4-phosphate + D-Fructose 6-phosphate <=> Sedoheptulose 7-phosphate + D-Glyceraldehyde 3-phosphate. Reaction R08575.
(10) From the product of step 8: Sedoheptulose 1,7-bisphosphate <=> Sedoheptulose 7-phosphate. Reaction R01845.
(11) Sedoheptulose 7-phosphate + D-Glyceraldehyde 3-phosphate <=> D-Ribose 5-phosphate + D-Xylulose 5-phosphate (R01641, EC 2.2.1.1). Catalysed by transketolase: AJ81_09100, AJ81_09105, AJ81_09580.
(12) D-Ribose 5-phosphate <=> D-Ribulose 5-phosphate (R01056, EC 5.3.1.6). Catalysed by ribose 5-phosphate isomerase B: AJ81_02730.
(13) From the product of step 11: D-Xylulose 5-phosphate <=> D-Ribulose 5-phosphate. D-Ribulose 5-phosphate <=> D-Xylulose 5-phosphate (R01529, EC 5.1.3.1). Catalysed by ribulose-phosphate 3-epimerase: AJ81_04160.
(14) D-Ribulose 5-phosphate <=> D-Ribulose 1,5-bisphosphate. Reaction R01523.

Pentose phosphate pathway (Pentose phosphate cycle) (module M00004, partly present)
(1) beta-D-Glucose 6-phosphate <=> D-Glucono-1,5-lactone 6-phosphate. Reaction R02736 or R10907.
(2) D-Glucono-1,5-lactone 6-phosphate <=> 6-Phospho-D-gluconate. Reaction R02035.
(3) 6-Phospho-D-gluconate <=> D-Ribulose 5-phosphate. 6-Phospho-D-gluconate + NADP+ <=> D-Ribulose 5-phosphate + CO2 + NADPH + H+ (R01528, EC 1.1.1.44). Catalysed by 6-phosphogluconate dehydrogenase: AJ81_08290. Alternatively: 6-Phospho-D-gluconate + NAD+ <=> D-Ribulose 5-phosphate + CO2 + NADH + H+ (R10221, EC 1.1.1.343). Catalysed by 6-phosphogluconate dehydrogenase: AJ81_08290.
(4) D-Ribulose 5-phosphate <=> D-Xylulose 5-phosphate. Reaction R01529 (AJ81_04160), as in step 13 of module M00165.
(5) From the product of step 3: D-Ribulose 5-phosphate <=> D-Ribose 5-phosphate. Reaction R01056 (AJ81_02730), as in step 12 of module M00165.
(6) D-Ribose 5-phosphate + D-Xylulose 5-phosphate <=> Sedoheptulose 7-phosphate + D-Glyceraldehyde 3-phosphate. Reaction R01641 (AJ81_09100, AJ81_09105, AJ81_09580), as in step 11 of module M00165.
(7) Sedoheptulose 7-phosphate + D-Glyceraldehyde 3-phosphate <=> D-Erythrose 4-phosphate + D-Fructose 6-phosphate. Reaction R08575.
(8) D-Erythrose 4-phosphate + D-Xylulose 5-phosphate <=> D-Fructose 6-phosphate + D-Glyceraldehyde 3-phosphate. Reaction R01067 (AJ81_09100, AJ81_09105, AJ81_09580), as in step 7 of module M00165.
(9) D-Fructose 6-phosphate <=> alpha-D-Glucose 6-phosphate. Reaction R13199 (AJ81_05140), as in step 2 of module M00001.
(10) alpha-D-Glucose 6-phosphate <=> beta-D-Glucose 6-phosphate (R02739, EC 5.3.1.9). Catalysed by glucose-6-phosphate isomerase: AJ81_05140.

De novo pyrimidine biosynthesis, glutamine (+ PRPP) => UMP (module M00051, partly present)
(1) L-Glutamine <=> Carbamoyl phosphate. 2 ATP + L-Glutamine + HCO3- + H2O <=> 2 ADP + Orthophosphate + L-Glutamate + Carbamoyl phosphate (R00575, EC 6.3.5.5). Catalysed by carbamoyl-phosphate synthase large subunit: carB (AJ81_04940); carbamoyl-phosphate synthase small subunit: AJ81_04935.
(2) Carbamoyl phosphate <=> N-Carbamoyl-L-aspartate. Carbamoyl phosphate + L-Aspartate <=> Orthophosphate + N-Carbamoyl-L-aspartate (R01397, EC 2.1.3.2). Catalysed by aspartate carbamoyltransferase catalytic subunit: AJ81_06055.
(3) N-Carbamoyl-L-aspartate <=> (S)-Dihydroorotate. (S)-Dihydroorotate + H2O <=> N-Carbamoyl-L-aspartate (R01993, EC 3.5.2.3). Catalysed by dihydroorotase: AJ81_06060.
(4) (S)-Dihydroorotate <=> Orotate. (S)-Dihydroorotate + Fumarate <=> Orotate + Succinate (R01867, EC 1.3.98.1). Catalysed by dihydroorotate dehydrogenase (fumarate): AJ81_02475. Alternatively: (S)-Dihydroorotate + NAD+ <=> Orotate + H+ + NADH (R01869, EC 1.3.1.14). Catalysed by dihydroorotate dehydrogenase (NAD+) catalytic subunit: AJ81_06070.
(5) Orotate + 5-Phospho-alpha-D-ribose 1-diphosphate <=> Orotidine 5'-phosphate. Orotidine 5'-phosphate + Diphosphate <=> Orotate + 5-Phospho-alpha-D-ribose 1-diphosphate (R01870, EC 2.4.2.10). Catalysed by orotate phosphoribosyltransferase: AJ81_06085.
(6) Orotidine 5'-phosphate <=> UMP. Orotidine 5'-phosphate <=> UMP + CO2 (R00965, EC 4.1.1.23). Catalysed by orotidine-5'-phosphate decarboxylase: AJ81_06080.

Methionine biosynthesis, aspartate => homoserine => methionine (module M00017, partly present)
(1) L-Aspartate <=> 4-Phospho-L-aspartate. Reaction R00480 (AJ81_01630), as in step 1 of module M00526.
(2) 4-Phospho-L-aspartate <=> L-Aspartate 4-semialdehyde. Reaction R02291 (AJ81_01650), as in step 2 of module M00526.
(3) L-Aspartate 4-semialdehyde <=> L-Homoserine. L-Homoserine + NAD+ <=> L-Aspartate 4-semialdehyde + NADH + H+ (R01773, EC 1.1.1.3). Catalysed by bifunctional aspartokinase / homoserine dehydrogenase 1: AJ81_01630. Alternatively: L-Homoserine + NADP+ <=> L-Aspartate 4-semialdehyde + NADPH + H+ (R01775, EC 1.1.1.3). Catalysed by bifunctional aspartokinase / homoserine dehydrogenase 1: AJ81_01630.
(4) L-Homoserine <=> O-Succinyl-L-homoserine. Reaction R01777.
(5) O-Succinyl-L-homoserine <=> L-Cystathionine. Reaction R03260.
(6) From the product of step 3: L-Homoserine <=> O-Phospho-L-homoserine. Reaction R01771.
(7) O-Phospho-L-homoserine <=> L-Cystathionine. Reaction R13363.
(8) L-Cystathionine <=> L-Homocysteine. L-Cystathionine + H2O <=> L-Homocysteine + Ammonia + Pyruvate (R01286, EC 4.4.1.13). Catalysed by cysteine-S-conjugate beta-lyase: AJ81_09455.
(9) L-Homocysteine <=> L-Methionine. 5-Methyltetrahydrofolate + L-Homocysteine <=> Tetrahydrofolate + L-Methionine (R00946, EC 2.1.1.13). Catalysed by 5-methyltetrahydrofolate--homocysteine methyltransferase: AJ81_01625.

C5 isoprenoid biosynthesis, non-mevalonate pathway (module M00096, partly present)
(1) D-Glyceraldehyde 3-phosphate + Pyruvate <=> 1-Deoxy-D-xylulose 5-phosphate. Pyruvate + D-Glyceraldehyde 3-phosphate <=> 1-Deoxy-D-xylulose 5-phosphate + CO2 (R05636, EC 2.2.1.7). Catalysed by 1-deoxy-D-xylulose-5-phosphate synthase: AJ81_03585.
(2) 1-Deoxy-D-xylulose 5-phosphate <=> 2-C-Methyl-D-erythritol 4-phosphate. 2-C-Methyl-D-erythritol 4-phosphate + NADP+ <=> 1-Deoxy-D-xylulose 5-phosphate + NADPH + H+ (R05688, EC 1.1.1.267). Catalysed by 1-deoxy-D-xylulose-5-phosphate reductoisomerase: AJ81_07945.
(3) 2-C-Methyl-D-erythritol 4-phosphate <=> 4-(Cytidine 5'-diphospho)-2-C-methyl-D-erythritol. Reaction R05633.
(4) 4-(Cytidine 5'-diphospho)-2-C-methyl-D-erythritol <=> 2-Phospho-4-(cytidine 5'-diphospho)-2-C-methyl-D-erythritol. 4-(Cytidine 5'-diphospho)-2-C-methyl-D-erythritol + ATP <=> 2-Phospho-4-(cytidine 5'-diphospho)-2-C-methyl-D-erythritol + ADP (R05634, EC 2.7.1.148). Catalysed by 4-diphosphocytidyl-2-C-methyl-D-erythritol kinase: AJ81_01710.
(5) 2-Phospho-4-(cytidine 5'-diphospho)-2-C-methyl-D-erythritol <=> 2-C-Methyl-D-erythritol 2,4-cyclodiphosphate. 2-Phospho-4-(cytidine 5'-diphospho)-2-C-methyl-D-erythritol <=> 2-C-Methyl-D-erythritol 2,4-cyclodiphosphate + CMP (R05637, EC 4.6.1.12). Catalysed by 2-C-methyl-D-erythritol 2,4-cyclodiphosphate synthase: AJ81_07365.
(6) 2-C-Methyl-D-erythritol 2,4-cyclodiphosphate <=> 1-Hydroxy-2-methyl-2-butenyl 4-diphosphate. 2-C-Methyl-D-erythritol 2,4-cyclodiphosphate + 2 Reduced ferredoxin <=> 1-Hydroxy-2-methyl-2-butenyl 4-diphosphate + H2O + 2 Oxidized ferredoxin (R08689, EC 1.17.7.1). Catalysed by (E)-4-hydroxy-3-methylbut-2-enyl-diphosphate synthase: AJ81_07955. Alternatively: 1-Hydroxy-2-methyl-2-butenyl 4-diphosphate + H2O + Oxidized flavodoxin <=> 2-C-Methyl-D-erythritol 2,4-cyclodiphosphate + Reduced flavodoxin (R10859, EC 1.17.7.3). Catalysed by (E)-4-hydroxy-3-methylbut-2-enyl-diphosphate synthase: AJ81_07955.
(7) 1-Hydroxy-2-methyl-2-butenyl 4-diphosphate <=> Isopentenyl diphosphate. Reaction R05884.
(8) Isopentenyl diphosphate <=> Dimethylallyl diphosphate. Reaction R01123.

Pimeloyl-ACP biosynthesis, BioC-BioH pathway, malonyl-ACP => pimeloyl-ACP (module M00572, partly present)
(1) Malonyl-[acyl-carrier protein] <=> Malonyl-[acp] methyl ester. Reaction R09543.
(2) Malonyl-[acp] methyl ester <=> 3-Ketoglutaryl-[acp] methyl ester. Malonyl-[acp] methyl ester + Malonyl-[acyl-carrier protein] <=> 3-Ketoglutaryl-[acp] methyl ester + CO2 + Acyl-carrier protein (R10115, EC 2.3.1.179). Catalysed by 3-oxoacyl-[acyl-carrier-protein] synthase II: AJ81_00640.
(3) 3-Ketoglutaryl-[acp] methyl ester <=> 3-Hydroxyglutaryl-[acp] methyl ester. 3-Ketoglutaryl-[acp] methyl ester + NADPH + H+ <=> 3-Hydroxyglutaryl-[acp] methyl ester + NADP+ (R10116, EC 1.1.1.100). Catalysed by 3-oxoacyl-[acyl-carrier protein] reductase: AJ81_08940, AJ81_09690.
(4) 3-Hydroxyglutaryl-[acp] methyl ester <=> Enoylglutaryl-[acp] methyl ester. 3-Hydroxyglutaryl-[acp] methyl ester <=> Enoylglutaryl-[acp] methyl ester + H2O (R10117, EC 4.2.1.59). Catalysed by 3-hydroxyacyl-[acyl-carrier-protein] dehydratase: AJ81_00635.
(5) Enoylglutaryl-[acp] methyl ester <=> Glutaryl-[acp] methyl ester. Reaction R10118.
(6) Glutaryl-[acp] methyl ester <=> 3-Ketopimeloyl-[acp] methyl ester. Glutaryl-[acp] methyl ester + Malonyl-[acyl-carrier protein] <=> 3-Ketopimeloyl-[acp] methyl ester + CO2 + Acyl-carrier protein (R10119, EC 2.3.1.179). Catalysed by 3-oxoacyl-[acyl-carrier-protein] synthase II: AJ81_00640.
(7) 3-Ketopimeloyl-[acp] methyl ester <=> 3-Hydroxypimeloyl-[acp] methyl ester. 3-Ketopimeloyl-[acp] methyl ester + NADPH + H+ <=> 3-Hydroxypimeloyl-[acp] methyl ester + NADP+ (R10120, EC 1.1.1.100). Catalysed by 3-oxoacyl-[acyl-carrier protein] reductase: AJ81_08940, AJ81_09690.
(8) 3-Hydroxypimeloyl-[acp] methyl ester <=> Enoylpimeloyl-[acp] methyl ester. 3-Hydroxypimeloyl-[acp] methyl ester <=> Enoylpimeloyl-[acp] methyl ester + H2O (R10121, EC 4.2.1.59). Catalysed by 3-hydroxyacyl-[acyl-carrier-protein] dehydratase: AJ81_00635.
(9) Enoylpimeloyl-[acp] methyl ester <=> Pimeloyl-[acyl-carrier protein] methyl ester. Reaction R10122.
(10) Pimeloyl-[acyl-carrier protein] methyl ester <=> Pimeloyl-[acyl-carrier protein]. Reaction R09725.

PreQ1 biosynthesis, GTP => 7-Aminomethyl-7-deazaguanine (module M00988, partly present)
(1) GTP <=> Formamidopyrimidine nucleoside triphosphate. Reaction R00428 (AJ81_01385), as in step 1 of module M00126.
(2) Formamidopyrimidine nucleoside triphosphate <=> 2,5-Diaminopyrimidine nucleoside triphosphate. Reaction R05046 (AJ81_01385), as in step 2 of module M00126.
(3) 2,5-Diaminopyrimidine nucleoside triphosphate <=> 2,5-Diamino-6-(5'-triphosphoryl-3',4'-trihydroxy-2'-oxopentyl)-amino-4-oxopyrimidine. Reaction R05048 (AJ81_01385), as in step 3 of module M00126.
(4) 2,5-Diamino-6-(5'-triphosphoryl-3',4'-trihydroxy-2'-oxopentyl)-amino-4-oxopyrimidine <=> 7,8-Dihydroneopterin 3'-triphosphate. Reaction R04639 (AJ81_01385), as in step 4 of module M00126.
(5) 7,8-Dihydroneopterin 3'-triphosphate <=> 6-Carboxy-5,6,7,8-tetrahydropterin. 7,8-Dihydroneopterin 3'-triphosphate + H2O <=> 6-Carboxy-5,6,7,8-tetrahydropterin + Acetaldehyde + Triphosphate (R09959, EC 4.1.2.50). Catalysed by 6-pyruvoyltetrahydropterin/6-carboxytetrahydropterin synthase: AJ81_01390.
(6) 6-Carboxy-5,6,7,8-tetrahydropterin <=> 7-Carboxy-7-carbaguanine. Reaction R10002.
(7) 7-Carboxy-7-carbaguanine <=> 7-Cyano-7-carbaguanine. Reaction R09978.
(8) 7-Cyano-7-carbaguanine <=> 7-Aminomethyl-7-carbaguanine. 7-Aminomethyl-7-carbaguanine + 2 NADP+ <=> 7-Cyano-7-carbaguanine + 2 NADPH + 2 H+ (R07605, EC 1.7.1.13). Catalysed by 7-cyano-7-deazaguanine reductase: AJ81_07135.

Guanine ribonucleotide biosynthesis, IMP => GDP,GTP (module M00050, partly present)
(1) IMP <=> Xanthosine 5'-phosphate. IMP + NAD+ + H2O <=> Xanthosine 5'-phosphate + NADH + H+ (R01130, EC 1.1.1.205). Catalysed by IMP dehydrogenase: AJ81_00465.
(2) Xanthosine 5'-phosphate <=> GMP. ATP + Xanthosine 5'-phosphate + Ammonia <=> AMP + Diphosphate + GMP (R01230, EC 6.3.5.2). Catalysed by GMP synthase (glutamine-hydrolysing): AJ81_05550. Alternatively: ATP + Xanthosine 5'-phosphate + L-Glutamine + H2O <=> AMP + Diphosphate + GMP + L-Glutamate (R01231, EC 6.3.5.2). Catalysed by GMP synthase (glutamine-hydrolysing): AJ81_05550.
(3) GMP <=> GDP. ATP + GMP <=> ADP + GDP (R00332, EC 2.7.4.8). Catalysed by guanylate kinase: AJ81_01335.
(4) GDP <=> GTP. Reaction R00330.

Glucuronate degradation, glucuronate => pyruvate + glyceraldehyde-3P (module M00061, partly present)
(1) D-Glucuronate <=> D-Fructuronate (R01482, EC 5.3.1.12). Catalysed by glucuronate isomerase: AJ81_09875.
(2) D-Fructuronate <=> D-Mannonate. Reaction R02454.
(3) D-Mannonate <=> 2-Dehydro-3-deoxy-D-gluconate. D-Mannonate <=> 2-Dehydro-3-deoxy-D-gluconate + H2O (R05606, EC 4.2.1.8). Catalysed by mannonate dehydratase: AJ81_02520.
(4) 2-Dehydro-3-deoxy-D-gluconate <=> 2-Dehydro-3-deoxy-6-phospho-D-gluconate. ATP + 2-Dehydro-3-deoxy-D-gluconate <=> ADP + 2-Dehydro-3-deoxy-6-phospho-D-gluconate (R01541, EC 2.7.1.45). Catalysed by 2-dehydro-3-deoxygluconokinase: AJ81_10650.
(5) 2-Dehydro-3-deoxy-6-phospho-D-gluconate <=> Pyruvate + D-Glyceraldehyde 3-phosphate. 2-Dehydro-3-deoxy-6-phospho-D-gluconate <=> D-Glyceraldehyde 3-phosphate + Pyruvate (R05605, EC 4.1.2.14). Catalysed by 2-dehydro-3-deoxyphosphogluconate aldolase / (4S)-4-hydroxy-2-oxoglutarate aldolase: AJ81_00725, AJ81_04790.

Pantothenate biosynthesis, valine/L-aspartate => pantothenate (module M00119, partly present)
(1) L-Valine <=> 3-Methyl-2-oxobutanoic acid. L-Valine + 2-Oxoglutarate <=> 3-Methyl-2-oxobutanoic acid + L-Glutamate (R01214, EC 2.6.1.42). Catalysed by branched-chain amino acid aminotransferase: AJ81_01785.
(2) 3-Methyl-2-oxobutanoic acid <=> 2-Dehydropantoate. 5,10-Methylenetetrahydrofolate + 3-Methyl-2-oxobutanoic acid + H2O <=> Tetrahydrofolate + 2-Dehydropantoate (R01226, EC 2.1.2.11). Catalysed by 3-methyl-2-oxobutanoate hydroxymethyltransferase: AJ81_06420.
(3) 2-Dehydropantoate <=> (R)-Pantoate. Reaction R02472.
(4) New starting compound: L-Aspartate <=> beta-Alanine. L-Aspartate <=> beta-Alanine + CO2 (R00489, EC 4.1.1.11). Catalysed by aspartate 1-decarboxylase: AJ81_07500.
(5) (R)-Pantoate + beta-Alanine <=> Pantothenate. ATP + (R)-Pantoate + beta-Alanine <=> AMP + Diphosphate + Pantothenate (R02473, EC 6.3.2.1). Catalysed by pantoate--beta-alanine ligase: AJ81_05100.

Galacturonate degradation, bacteria, galacturonate => pyruvate + glyceraldehyde-3P (module M00631, partly present)
(1) D-Galacturonate <=> D-Tagaturonate (R01983, EC 5.3.1.12). Catalysed by glucuronate isomerase: AJ81_09875.
(2) D-Tagaturonate <=> D-Altronate. Reaction R02555.
(3) D-Altronate <=> 2-Dehydro-3-deoxy-D-gluconate. D-Altronate <=> 2-Dehydro-3-deoxy-D-gluconate + H2O (R01540, EC 4.2.1.7). Catalysed by altronate dehydratase small subunit: AJ81_07585; altronate dehydratase large subunit: AJ81_07580.
(4) 2-Dehydro-3-deoxy-D-gluconate <=> 2-Dehydro-3-deoxy-6-phospho-D-gluconate. Reaction R01541 (AJ81_10650), as in step 4 of module M00061.
(5) 2-Dehydro-3-deoxy-6-phospho-D-gluconate <=> Pyruvate + D-Glyceraldehyde 3-phosphate. Reaction R05605 (AJ81_00725, AJ81_04790), as in step 5 of module M00061.

Molybdenum cofactor biosynthesis, GTP => molybdenum cofactor (module M00880, partly present)
(1) GTP <=> (8S)-3',8-Cyclo-7,8-dihydroguanosine 5'-triphosphate. GTP + S-Adenosyl-L-methionine + Reduced acceptor <=> (8S)-3',8-Cyclo-7,8-dihydroguanosine 5'-triphosphate + 5'-Deoxyadenosine + L-Methionine + Acceptor (R09394, EC 4.1.99.22). Catalysed by GTP 3',8-cyclase: AJ81_06280.
(2) (8S)-3',8-Cyclo-7,8-dihydroguanosine 5'-triphosphate <=> Precursor Z. (8S)-3',8-Cyclo-7,8-dihydroguanosine 5'-triphosphate + H2O <=> Precursor Z + Diphosphate (R11372, EC 4.6.1.17). Catalysed by cyclic pyranopterin monophosphate synthase: moaC (AJ81_06275).
(3) Precursor Z <=> Molybdopterin. Reaction R09395.
(4) Molybdopterin <=> Adenylated molybdopterin. ATP + Molybdopterin <=> Diphosphate + Adenylated molybdopterin (R09726, EC 2.7.7.75). Catalysed by molybdopterin adenylyltransferase: AJ81_01740.
(5) Adenylated molybdopterin <=> Molybdoenzyme molybdenum cofactor. Adenylated molybdopterin + Molybdate <=> Molybdoenzyme molybdenum cofactor + AMP + H2O (R09735, EC 2.10.1.1). Catalysed by molybdopterin molybdotransferase: AJ81_01735, AJ81_01745.

C10-C20 isoprenoid biosynthesis, bacteria (module M00364, partly present)
(1) Dimethylallyl diphosphate + Isopentenyl diphosphate <=> Geranyl diphosphate. Dimethylallyl diphosphate + Isopentenyl diphosphate <=> Diphosphate + Geranyl diphosphate (R01658, EC 2.5.1.1). Catalysed by geranylgeranyl diphosphate synthase, type II: AJ81_04250.
(2) Geranyl diphosphate + Isopentenyl diphosphate <=> trans,trans-Farnesyl diphosphate. Geranyl diphosphate + Isopentenyl diphosphate <=> Diphosphate + trans,trans-Farnesyl diphosphate (R02003, EC 2.5.1.10). Catalysed by geranylgeranyl diphosphate synthase, type II: AJ81_04250.
(3) trans,trans-Farnesyl diphosphate + Isopentenyl diphosphate <=> Geranylgeranyl diphosphate. trans,trans-Farnesyl diphosphate + Isopentenyl diphosphate <=> Diphosphate + Geranylgeranyl diphosphate (R02061, EC 2.5.1.29). Catalysed by geranylgeranyl diphosphate synthase, type II: AJ81_04250.

Adenine ribonucleotide biosynthesis, IMP => ADP,ATP (module M00049, partly present)
(1) IMP <=> N6-(1,2-Dicarboxyethyl)-AMP. GTP + IMP + L-Aspartate <=> GDP + Orthophosphate + N6-(1,2-Dicarboxyethyl)-AMP (R01135, EC 6.3.4.4). Catalysed by adenylosuccinate synthase: AJ81_02810.
(2) N6-(1,2-Dicarboxyethyl)-AMP <=> AMP. N6-(1,2-Dicarboxyethyl)-AMP <=> Fumarate + AMP (R01083, EC 4.3.2.2). Catalysed by adenylosuccinate lyase: AJ81_02815.
(3) AMP <=> ADP. ATP + AMP <=> 2 ADP (R00127, EC 2.7.4.3). Catalysed by adenylate kinase: AJ81_00900.
(4) ADP <=> ATP. Reaction R00331.

Pyrimidine ribonucleotide biosynthesis, UMP => UDP/UTP,CDP/CTP (module M00052, partly present)
(1) UMP <=> UDP. ATP + UMP <=> ADP + UDP (R00158, EC 2.7.4.22). Catalysed by uridylate kinase: pyrH (AJ81_10800).
(2) UDP <=> UTP. Reaction R00156.
(3) UTP <=> CTP. ATP + UTP + Ammonia <=> ADP + Orthophosphate + CTP (R00571, EC 6.3.4.2). Catalysed by CTP synthase: pyrG (AJ81_03640). Alternatively: ATP + UTP + L-Glutamine + H2O <=> ADP + Orthophosphate + CTP + L-Glutamate (R00573, EC 6.3.4.2). Catalysed by CTP synthase: pyrG.
(4) CTP <=> CDP. Reaction R00570.

Fatty acid biosynthesis, initiation (module M00082, partly present)
(1) Acetyl-CoA <=> Malonyl-CoA. Reaction R00742.
(2) Malonyl-CoA <=> Malonyl-[acyl-carrier protein]. Malonyl-CoA + Acyl-carrier protein <=> CoA + Malonyl-[acyl-carrier protein] (R01626, EC 2.3.1.39). Catalysed by [acyl-carrier-protein] S-malonyltransferase: AJ81_00625.
(3) From the substrate of step 1: Acetyl-CoA <=> Acetyl-[acyl-carrier protein]. Reaction R01624.
(4) Acetyl-[acyl-carrier protein] + Malonyl-[acyl-carrier protein] <=> Acetoacetyl-[acp]. Reaction R04355 (AJ81_00640), as in step 1 of module M00083.
Alternative to steps 3-4: Acetyl-CoA + Malonyl-[acyl-carrier protein] <=> Acetoacetyl-[acp]. Acetyl-CoA + Malonyl-[acyl-carrier protein] <=> Acetoacetyl-[acp] + CoA + CO2 (R10707, EC 2.3.1.180). Catalysed by 3-oxoacyl-[acyl-carrier-protein] synthase III: AJ81_09660, AJ81_09725.

Proline metabolism (module M00972, partly present)
(1) L-Ornithine <=> L-Glutamate 5-semialdehyde. L-Ornithine + 2-Oxoglutarate <=> L-Glutamate 5-semialdehyde + L-Glutamate (R00667, EC 2.6.1.13). Catalysed by ornithine--oxo-acid transaminase: rocD (AJ81_02115).
(2) L-Glutamate 5-semialdehyde <=> (S)-1-Pyrroline-5-carboxylate. L-Glutamate 5-semialdehyde <=> (S)-1-Pyrroline-5-carboxylate + H2O (R03314). Non-enzymatic.
(3) (S)-1-Pyrroline-5-carboxylate <=> L-Proline. L-Proline + NAD+ <=> (S)-1-Pyrroline-5-carboxylate + NADH + H+ (R01248, EC 1.5.1.2). Catalysed by pyrroline-5-carboxylate reductase: AJ81_02450. Alternatively: L-Proline + NADP+ <=> (S)-1-Pyrroline-5-carboxylate + NADPH + H+ (R01251, EC 1.5.1.2). Catalysed by pyrroline-5-carboxylate reductase: AJ81_02450.
(4) L-Proline <=> (S)-1-Pyrroline-5-carboxylate. Reaction R01253.

UDP-ManNAc3NAcA biosynthesis, UDP-GlcNAc => UDP-ManNAc3NAcA (module M01035, partly present)
(1) UDP-N-acetyl-alpha-D-glucosamine <=> UDP-N-acetyl-2-amino-2-deoxy-D-glucuronate. UDP-N-acetyl-alpha-D-glucosamine + 2 NAD+ + H2O <=> UDP-N-acetyl-2-amino-2-deoxy-D-glucuronate + 2 NADH + 2 H+ (R00421, EC 1.1.1.136). Catalysed by UDP-N-acetyl-D-glucosamine dehydrogenase: AJ81_03610.
(2) UDP-N-acetyl-2-amino-2-deoxy-D-glucuronate <=> UDP-2-acetamido-2-deoxy-alpha-D-ribo-hex-3-uluronate. UDP-N-acetyl-2-amino-2-deoxy-D-glucuronate + NAD+ <=> UDP-2-acetamido-2-deoxy-alpha-D-ribo-hex-3-uluronate + NADH + H+ (R10140, EC 1.1.1.335). Catalysed by UDP-N-acetyl-2-amino-2-deoxyglucuronate dehydrogenase: AJ81_09400.
(3) UDP-2-acetamido-2-deoxy-alpha-D-ribo-hex-3-uluronate <=> UDP-2-acetamido-3-amino-2,3-dideoxy-alpha-D-glucuronate. Reaction R10141.
(4) UDP-2-acetamido-3-amino-2,3-dideoxy-alpha-D-glucuronate <=> UDP-2,3-diacetamido-2,3-dideoxy-alpha-D-glucuronate. Reaction R10100.
(5) UDP-2,3-diacetamido-2,3-dideoxy-alpha-D-glucuronate <=> UDP-2,3-diacetamido-2,3-dideoxy-alpha-D-mannuronate (R09600, EC 5.1.3.23). Catalysed by UDP-GlcNAc3NAcA epimerase: AJ81_08730.

Serine biosynthesis, glycerate-3P => serine (module M00020, partly present)
(1) 3-Phospho-D-glycerate <=> 3-Phosphonooxypyruvate. 3-Phospho-D-glycerate + NAD+ <=> 3-Phosphonooxypyruvate + NADH + H+ (R01513, EC 1.1.1.95). Catalysed by D-3-phosphoglycerate dehydrogenase / 2-oxoglutarate reductase: AJ81_05035, AJ81_09340.
(2) 3-Phosphonooxypyruvate <=> O-Phospho-L-serine. Reaction R04173.
(3) O-Phospho-L-serine <=> L-Serine. O-Phospho-L-serine + H2O <=> L-Serine + Orthophosphate (R00582, EC 3.1.3.3). Catalysed by phosphoserine phosphatase: AJ81_02285.

Methionine degradation (module M00035, partly present)
(1) L-Methionine <=> S-Adenosyl-L-methionine. Orthophosphate + Diphosphate + S-Adenosyl-L-methionine <=> ATP + L-Methionine + H2O (R00177, EC 2.5.1.6). Catalysed by S-adenosylmethionine synthetase: AJ81_10395.
(2) S-Adenosyl-L-methionine <=> S-Adenosyl-L-homocysteine. Reaction R04858.
(3) S-Adenosyl-L-homocysteine <=> L-Homocysteine. S-Adenosyl-L-homocysteine + H2O <=> Adenosine + L-Homocysteine (R00192, EC 3.13.2.1). Catalysed by adenosylhomocysteinase: AJ81_09425.
(4) L-Serine + L-Homocysteine <=> L-Cystathionine. Reaction R01290.

Polyamine biosynthesis, arginine => agmatine => putrescine => spermidine (module M00133, partly present)
(1) L-Arginine <=> Agmatine. Reaction R00566.
(2) Agmatine <=> Putrescine. Reaction R01157.
(3) New starting compound: S-Adenosyl-L-methionine <=> S-Adenosylmethioninamine. S-Adenosyl-L-methionine + H+ <=> S-Adenosylmethioninamine + CO2 (R00178, EC 4.1.1.50). Catalysed by S-adenosylmethionine decarboxylase: AJ81_10555.
(4) S-Adenosylmethioninamine + Putrescine <=> Spermidine. S-Adenosylmethioninamine + Putrescine <=> 5'-Methylthioadenosine + Spermidine (R01920, EC 2.5.1.16). Catalysed by spermidine synthase: AJ81_10550.

Propanoyl-CoA metabolism, propanoyl-CoA => succinyl-CoA (module M00741, partly present)
(1) Propanoyl-CoA <=> (S)-Methylmalonyl-CoA. Reaction R01859.
(2) (S)-Methylmalonyl-CoA <=> (R)-Methylmalonyl-CoA. (R)-Methylmalonyl-CoA <=> (S)-Methylmalonyl-CoA (R02765, EC 5.1.99.1). Catalysed by methylmalonyl-CoA/ethylmalonyl-CoA epimerase: AJ81_05595.
(3) (R)-Methylmalonyl-CoA <=> Succinyl-CoA (R00833, EC 5.4.99.2). Catalysed by methylmalonyl-CoA mutase, N-terminal domain: AJ81_10680; methylmalonyl-CoA mutase, C-terminal domain: AJ81_10685.

Guanine ribonucleotide degradation, GMP => Urate (module M00959, partly present)
(1) GMP <=> Guanosine. GMP + H2O <=> Guanosine + Orthophosphate (R01227, EC 3.1.3.5). Catalysed by 5'/3'-nucleotidase: AJ81_07780; 5'-nucleotidase / UDP-sugar diphosphatase: AJ81_08295.
(2) Guanosine <=> Guanine. Guanosine + Orthophosphate <=> Guanine + alpha-D-Ribose 1-phosphate (R02147, EC 2.4.2.1). Catalysed by purine-nucleoside phosphorylase: AJ81_10250.
(3) Guanine <=> Xanthine. Reaction R01676.
(4) Xanthine <=> Urate. Reaction R02103 or R02107.

Further reactions
3-Oxohexanoyl-CoA <=> Butanoyl-CoA + Acetyl-CoA. Acetyl-CoA + Butanoyl-CoA <=> CoA + 3-Oxohexanoyl-CoA (R01177, EC 2.3.1.9). Catalysed by acetyl-CoA C-acetyltransferase: AJ81_01530.
Acetoacetyl-CoA <=> Acetyl-CoA. 2 Acetyl-CoA <=> CoA + Acetoacetyl-CoA (R00238, EC 2.3.1.9). Catalysed by acetyl-CoA C-acetyltransferase: AJ81_01530.
Succinate <=> Fumarate. Quinone + Succinate <=> Hydroquinone + Fumarate (R02164, EC 1.3.5.1). Catalysed by succinate dehydrogenase flavoprotein subunit: AJ81_02480.
Fumarate <=> (S)-Malate. (S)-Malate <=> Fumarate + H2O (R01082, EC 4.2.1.2). Catalysed by fumarate hydratase subunit alpha: AJ81_02235; fumarate hydratase subunit beta: AJ81_02240.
Pyruvate <=> Phosphoenolpyruvate. ATP + Pyruvate + Orthophosphate <=> AMP + Phosphoenolpyruvate + Diphosphate (R00206, EC 2.7.9.1). Catalysed by pyruvate, orthophosphate dikinase: AJ81_04480.
Succinyl-CoA <=> 2-Oxoglutarate. 2 Reduced ferredoxin + Succinyl-CoA + CO2 + 2 H+ <=> 2 Oxidized ferredoxin + 2-Oxoglutarate + CoA (R01197, EC 1.2.7.11, 1.2.7.3). Catalysed by 2-oxoglutarate/2-oxoacid ferredoxin oxidoreductase subunit alpha: AJ81_02945, AJ81_04325; 2-oxoglutarate/2-oxoacid ferredoxin oxidoreductase subunit beta: AJ81_02940, AJ81_04330, AJ81_10570; 2-oxoglutarate ferredoxin oxidoreductase subunit delta: AJ81_02220, AJ81_02950; 2-oxoglutarate ferredoxin oxidoreductase subunit gamma: AJ81_02935, AJ81_10575.
(R)-3-Hydroxybutanoyl-CoA <=> Crotonoyl-CoA. (R)-3-Hydroxybutanoyl-CoA <=> Crotonoyl-CoA + H2O (R03027, EC 4.2.1.55). Catalysed by 3-hydroxybutyryl-CoA dehydratase: AJ81_01750.
(2S)-Ethylmalonyl-CoA <=> (2R)-Ethylmalonyl-CoA (R09979, EC 5.1.99.1). Catalysed by methylmalonyl-CoA/ethylmalonyl-CoA epimerase: AJ81_05595.
2-Oxoglutarate <=> L-Glutamate. L-Glutamate + NADP+ + H2O <=> 2-Oxoglutarate + Ammonia + NADPH + H+ (R00248, EC 1.4.1.13, 1.4.1.3). Catalysed by glutamate dehydrogenase (NAD(P)+): AJ81_07005; glutamate synthase (NADPH) small chain: AJ81_06355.
5'-Methylthioadenosine <=> 5-Methylthio-D-ribose. 5'-Methylthioadenosine + H2O <=> Adenine + 5-Methylthio-D-ribose (R01401, EC 3.2.2.9). Catalysed by adenosylhomocysteine nucleosidase: AJ81_10290.
S-Methyl-5-thio-D-ribose 1-phosphate <=> S-Methyl-5-thio-D-ribulose 1-phosphate (R04420, EC 5.3.1.23). Catalysed by methylthioribose-1-phosphate isomerase: mtnA (AJ81_09605).
(S)-3-Methyl-2-oxopentanoic acid <=> L-Isoleucine. L-Isoleucine + 2-Oxoglutarate <=> (S)-3-Methyl-2-oxopentanoic acid + L-Glutamate (R02199, EC 2.6.1.42). Catalysed by branched-chain amino acid aminotransferase: AJ81_01785.
CTP + D-Ribitol 5-phosphate <=> CDP-ribitol. CTP + D-Ribitol 5-phosphate <=> Diphosphate + CDP-ribitol (R02921, EC 2.7.7.40). Catalysed by D-ribitol-5-phosphate cytidylyltransferase: AJ81_08945.
L-2-Aminoadipate <=> 2-Oxoadipate. L-2-Aminoadipate + 2-Oxoglutarate <=> 2-Oxoadipate + L-Glutamate (R01939, EC 2.6.1.39). Catalysed by 2-aminoadipate transaminase: AJ81_02975.
Hydroxypyruvate <=> D-Glycerate. D-Glycerate + NAD+ <=> Hydroxypyruvate + NADH + H+ (R01388, EC 1.1.1.26, 1.1.1.81). Catalysed by glyoxylate reductase: AJ81_05015; hydroxypyruvate reductase: AJ81_02985.
D-Glycerate <=> 2-Phospho-D-glycerate. D-Glycerate + ATP <=> 2-Phospho-D-glycerate + ADP (R08572, EC 2.7.1.165). Catalysed by glycerate 2-kinase: AJ81_02580.
L-Glutamate <=> L-Glutamyl-tRNA(Glu). tRNA(Glu) + L-Glutamate + ATP <=> L-Glutamyl-tRNA(Glu) + Diphosphate + AMP (R05578, EC 6.1.1.17, 6.1.1.24). Catalysed by glutamyl-tRNA synthetase: AJ81_08420; nondiscriminating glutamyl-tRNA synthetase: gltX (AJ81_10495).
Glyoxylate + L-Glutamate <=> 2-Oxoglutarate + Glycine. Glycine + 2-Oxoglutarate <=> Glyoxylate + L-Glutamate (R00372, EC 2.6.1.-). Catalysed by 2-aminoadipate transaminase: AJ81_02975.
Glyoxylate <=> Glycine. L-Alanine + Glyoxylate <=> Pyruvate + Glycine (R00369, EC 2.6.1.-). Catalysed by 2-aminoadipate transaminase: AJ81_02975.
Hydroxypyruvate <=> D-Glycerate. D-Glycerate + NADP+ <=> Hydroxypyruvate + NADPH + H+ (R01392, EC 1.1.1.81). Catalysed by hydroxypyruvate reductase: AJ81_02985.
Uridine <=> alpha-D-Ribose 1-phosphate. Uridine + Orthophosphate <=> Uracil + alpha-D-Ribose 1-phosphate (R01876, EC 2.4.2.2, 2.4.2.3). Catalysed by pyrimidine-nucleoside phosphorylase: AJ81_02095; uridine phosphorylase: AJ81_08625.
D-Ribulose 1-phosphate <=> Glycerone phosphate. D-Ribulose 1-phosphate <=> Glycerone phosphate + Glycolaldehyde (R12696, EC 4.1.2.17). Catalysed by L-fuculose-phosphate aldolase: AJ81_02435.
Riboflavin <=> FMN. ATP + Riboflavin <=> ADP + FMN (R00549, EC 2.7.1.26). Catalysed by riboflavin kinase / FMN adenylyltransferase: AJ81_01945.
